SRR9274781.asm1 (Gibbons-Lab/2021_microbiome_course_data): Other Amino Acid Metabolism
Organism: an organism or community that the file does not name
3 reactions and 2 genes.
The model file names no subsystems; reactions are grouped by the subsystem or pathway that their identifiers have in BiGG, VMH, KEGG or MetaCyc, so a group may be only a fragment of its pathway.

reaction | equation | compartment | EC | gene rule | PMID
Amidase | Acetamide + H2O → Acetate + Ammonium | cytosol | 3.5.1.4 | k141_1812_84 | -
Choline dehydrogenase | Choline + Nicotinamide adenine dinucleotide → Betaine aldehyde + H+ + Nicotinamide adenine dinucleotide - reduced | cytosol | 1.1.1.1 | k141_2433_54 | -
NH4OH dissociation | H+ + Ammonium hydroxide ⇌ H2O + Ammonium | cytosol | - | - | -

Genes: k141_1812_84, k141_2433_54